ecModel_batch (SysBioChalmers/EnzymeConstrained_humanModels): Terpenoid backbone biosynthesis
Organism: Homo sapiens
17 reactions and 12 genes.

1. (arm)
   farnesyl-PP + 7 isopentenyl-pPP → pmet_HMR_6901  (cytosol)
   Genes: PDSS1 or PDSS2

2. (No1)
   pmet_HMR_6901 [cytosol] + 2.4155e-05 prot_Q5T2R2 [extracellular] → all-trans-decaprenyl-diphosphate [cytosol] + 7 PPi [cytosol]
   Genes: PDSS1

3. (No2)
   pmet_HMR_6901 [cytosol] + 2.4155e-05 prot_Q86YH6 [extracellular] → all-trans-decaprenyl-diphosphate [cytosol] + 7 PPi [cytosol]
   Genes: PDSS2

4. (No1)
   4-hydroxybenzoate [mitochondria] + all-trans-decaprenyl-diphosphate [mitochondria] + 0.036619 prot_Q96H96 [extracellular] → 3-decaprenyl-4-hydroxybenzoate [mitochondria] + PPi [mitochondria]
   Genes: COQ2

5. (No1)
   3-decaprenyl-4-hydroxybenzoate [mitochondria] + H+ [mitochondria] + NADPH [mitochondria] + O2 [mitochondria] + 1.177e-05 prot_Q9Y2Z9 [extracellular] → 3,4-dihydroxy-5-all-trans-decaprenylbenzoate [mitochondria] + H2O [mitochondria] + NADP+ [mitochondria]
   Genes: COQ6

6. (No1)
   3,4-dihydroxy-5-all-trans-decaprenylbenzoate [mitochondria] + SAM [mitochondria] + 3.1566e-06 prot_Q9NZJ6 [extracellular] → 3-methoxy-4-hydroxy-5-all-trans-decaprenylbenzoate [mitochondria] + H+ [mitochondria] + SAH [mitochondria]
   Genes: COQ3

7. HMR_6906, EC 4.1.1.-
   3-methoxy-4-hydroxy-5-all-trans-decaprenylbenzoate + H+ → 2-methoxy-6-(all-trans-decaprenyl)phenol + CO2  (mitochondria)

8. (No1)
   2-methoxy-6-(all-trans-decaprenyl)phenol [mitochondria] + 3 H+ [mitochondria] + NADPH [mitochondria] + O2 [mitochondria] + 1.177e-05 prot_Q9Y2Z9 [extracellular] → 2-methoxy-6-all trans-decaprenyl-2-methoxy-1,4-benzoquinol [mitochondria] + H2O [mitochondria] + NADP+ [mitochondria]
   Genes: COQ6

9. (No1)
   2-methoxy-6-all trans-decaprenyl-2-methoxy-1,4-benzoquinol [mitochondria] + SAM [mitochondria] + 3.1566e-06 prot_Q5HYK3 [extracellular] → 6-methoxy-3-methyl-2-all-trans-decaprenyl-1,4-benzoquinol [mitochondria] + H+ [mitochondria] + SAH [mitochondria]
   Genes: COQ5

10. (No1)
   6-methoxy-3-methyl-2-all-trans-decaprenyl-1,4-benzoquinol [mitochondria] + H+ [mitochondria] + NADPH [mitochondria] + O2 [mitochondria] + 1.177e-05 prot_Q99807 [extracellular] → 3-demethylubiquinol-10 [mitochondria] + H2O [mitochondria] + NADP+ [mitochondria]
   Genes: COQ7

11. (No1)
   3-demethylubiquinol-10 [mitochondria] + SAM [mitochondria] + 3.1566e-06 prot_Q9NZJ6 [extracellular] → 2 H+ [mitochondria] + SAH [mitochondria] + ubiquinol [mitochondria]
   Genes: COQ3

12. HMR_7165
   cysteine → L-cysteine + H2O  (cytosol)

13. (No1)
   L-cysteine [cytosol] + farnesyl-PP [cytosol] + 0.00042088 prot_P49354 [extracellular] + 0.00042088 prot_P49356 [extracellular] → PPi [cytosol] + S-farnesyl-protein [cytosol]
   Genes: FNTA and FNTB

14. (No1)
   H2O [cytosol] + S-farnesyl-protein [cytosol] + 1.7841e-06 prot_O75844 [extracellular] → S-farnesyl-L-cysteine [cytosol]
   Genes: ZMPSTE24

15. (No1)
   S-farnesyl-L-cysteine [cytosol] + SAM [cytosol] + 0.00022222 prot_O60725 [extracellular] → S-farnesyl-L-cysteine-methyl ester [cytosol] + H+ [cytosol] + SAH [cytosol]
   Genes: ICMT

16. HMR_7169
   S-farnesyl-L-cysteine-methyl ester + H2O → farnesylcysteine  (cytosol)

17. (No1)
   farnesylcysteine [cytosol] + H2O [cytosol] + O2 [cytosol] + 2.0886 prot_Q9UHG3 [extracellular] → 2-trans,6-trans-farnesal [cytosol] + cysteine [cytosol] + H2O2 [cytosol]
   Genes: PCYOX1

Genes: PDSS1, PDSS2, COQ2, COQ6, COQ3, COQ5, COQ7, FNTA, FNTB, ZMPSTE24, ICMT, PCYOX1